Pathway: Exopolysaccharide biosynthesis - Lysinibacillus sp. Ag94
KEGG pathway lyq00543
Organism: Lysinibacillus sp. Ag94 (Prokaryotes > Bacteria > Bacilli > Lysinibacillus)
The steps and any description are KEGG's general ones. This genome's genes are matched to them by orthology.
Only part of this genome's gene assignments is listed here.
Class: Metabolism > Glycan biosynthesis and metabolism

## Genes
  cysE (MY533_21460): serine O-acetyltransferase [K00640; EC 2.3.1.30]
  MY533_07985: MBOAT family protein [K19294]
